A KEGG organism pathway
Organism: Macrococcus brunensis (Prokaryotes > Bacteria > Bacilli > Macrococcus) (part 6 of 6)
Genes are placed on KEGG's reference pathway by orthology. The organism may not use every step.

Other genes on the map:
  MGG13_03580: NAD(P)/FAD-dependent oxidoreductase [K03885; EC 1.6.5.9]
  MGG13_06430: ubiquinol-cytochrome c reductase iron-sulfur subunit [K03886; EC 7.1.1.8]
  MGG13_06425: cytochrome b6 [K03887; EC 7.1.1.8]
  MGG13_06420: c-type cytochrome [K03888; EC 7.1.1.8]
  MGG13_08985: glycosyltransferase [K04478; EC 2.4.99.28]
  MGG13_06340: penicillin-binding protein [K05366; EC 2.4.99.28, 3.4.16.4]
  MGG13_09210: M15 family metallopeptidase [K07260; EC 3.4.17.14]
  MGG13_04555: PASTA domain-containing protein [K12552; EC 3.4.-.-]
  MGG13_06905: penicillin-binding protein 2 [K12553; EC 3.4.-.-]

This pathway is Metabolic pathways - Macrococcus brunensis.
KEGG pathway mbru01100

Modules complete in this genome:
  Cysteine biosynthesis, serine => cysteine (M00021)
  Shikimate pathway, phosphoenolpyruvate + erythrose-4P => chorismate (M00022)
  Riboflavin biosynthesis, plants and bacteria, GTP => riboflavin/FMN/FAD (M00125)
  C10-C20 isoprenoid biosynthesis, bacteria (M00364)
  De novo purine biosynthesis, PRPP + glutamine => IMP (M00048)
  Adenine ribonucleotide biosynthesis, IMP => ADP,ATP (M00049)
  Guanine ribonucleotide biosynthesis, IMP => GDP,GTP (M00050)
  Pyrimidine ribonucleotide biosynthesis, UMP => UDP/UTP,CDP/CTP (M00052)
  Deoxyribonucleotide biosynthesis, ADP/GDP/CDP/UDP => dATP/dGTP/dCTP/dUTP (M00053)
  Methionine salvage pathway (M00034)
  Polyamine biosynthesis, arginine => agmatine => putrescine => spermidine (M00133)
  C1-unit interconversion, prokaryotes (M00140)
  Formaldehyde assimilation, ribulose monophosphate pathway (M00345)
  Citrate cycle, first carbon oxidation, oxaloacetate => 2-oxoglutarate (M00010)
  Citrate cycle, second carbon oxidation, 2-oxoglutarate => oxaloacetate (M00011)
  Glycolysis, core module involving three-carbon compounds (M00002)
  Gluconeogenesis, oxaloacetate => fructose-6P (M00003)
  Pentose phosphate pathway (Pentose phosphate cycle) (M00004)
  PRPP biosynthesis, ribose-5P => PRPP (M00005)
  Pentose phosphate pathway, oxidative phase, glucose-6P => ribulose-5P (M00006)
  Glycolysis (Embden-Meyerhof pathway), glucose => pyruvate (M00001)
  Menaquinone biosynthesis, chorismate (+ polyprenyl-PP) => menaquinol (M00116)
  Pantothenate biosynthesis, valine/L-aspartate => pantothenate (M00119)
  Pentose phosphate pathway, non-oxidative phase, fructose-6P => ribose-5P (M00007)
  Citrate cycle (TCA cycle, Krebs cycle) (M00009)
  Coenzyme A biosynthesis, pantothenate => CoA (M00120)
  C5 isoprenoid biosynthesis, non-mevalonate pathway (M00096)
  Cytochrome bc1 complex respiratory unit (M00151)
  Cytochrome c oxidase, prokaryotes (M00155)
  UDP-Glc biosynthesis, Glc => UDP-Glc (M00549)
  Glycine cleavage system (M00621)
  F-type ATPase, prokaryotes and chloroplasts (M00157)
  Phosphate acetyltransferase-acetate kinase pathway, acetyl-CoA => acetate (M00579)
  Fatty acid biosynthesis, initiation (M00082)
  Fatty acid biosynthesis, elongation (M00083)
  Pyruvate oxidation, pyruvate => acetyl-CoA (M00307)
  Glycogen biosynthesis, glucose-1P => glycogen/starch (M00854)
  Lipoic acid biosynthesis, animals and bacteria, octanoyl-ACP => dihydrolipoyl-H => dihydrolipoyl-E2 (M00883)
  Molybdenum cofactor biosynthesis, GTP => molybdenum cofactor (M00880)
  Pyrimidine deoxyribonucleotide biosynthesis, UDP => dTTP (M00938)
  Proline degradation, proline => glutamate (M00970)
  Proline metabolism (M00972)
  Heme biosynthesis, bacteria, glutamyl-tRNA => coproporphyrin III => heme (M00926)
  UDP-GlcNAc biosynthesis, prokaryotes, Fru-6P => UDP-GlcNAc (M00909)
  Pyridoxal phosphate biosynthesis, R5P + glyceraldehyde-3P + glutamine => pyridoxal-P (M00916)
  Thiamine salvage pathway, HMP/HET => TMP (M00899)
  UDP-MurNAc biosynthesis, Fru-6P => UDP-MurNAc (M00995)
  PreQ1 biosynthesis, GTP => 7-Aminomethyl-7-deazaguanine (M00988)
  UDP-ManNAcA biosynthesis, UDP-GlcNAc => UDP-ManNAcA (M01014)

Related pathways:
  Glycolysis / Gluconeogenesis; Citrate cycle (TCA cycle); Pentose phosphate pathway; Pentose and glucuronate interconversions; Fructose and mannose metabolism; Galactose metabolism; Fatty acid biosynthesis; Fatty acid degradation; Ubiquinone and other terpenoid-quinone biosynthesis; Oxidative phosphorylation; Arginine biosynthesis; Purine metabolism; Pyrimidine metabolism; Alanine, aspartate and glutamate metabolism; Glycine, serine and threonine metabolism; Monobactam biosynthesis; Cysteine and methionine metabolism; Valine, leucine and isoleucine degradation; Valine, leucine and isoleucine biosynthesis; Lysine biosynthesis; Lysine degradation; Arginine and proline metabolism; Histidine metabolism; Tyrosine metabolism; Phenylalanine metabolism; Chlorocyclohexane and chlorobenzene degradation; Benzoate degradation; Tryptophan metabolism; Phenylalanine, tyrosine and tryptophan biosynthesis; Novobiocin biosynthesis; beta-Alanine metabolism; Taurine and hypotaurine metabolism; Selenocompound metabolism; Cyanoamino acid metabolism; D-Amino acid metabolism; Glutathione metabolism; Starch and sucrose metabolism; Amino sugar and nucleotide sugar metabolism; Streptomycin biosynthesis; Lipopolysaccharide biosynthesis; O-Antigen nucleotide sugar biosynthesis; O-Antigen repeat unit biosynthesis; Exopolysaccharide biosynthesis; Peptidoglycan biosynthesis; Teichoic acid biosynthesis; Glycerolipid metabolism; Inositol phosphate metabolism; Glycerophospholipid metabolism; Pyruvate metabolism; Xylene degradation; Chloroalkane and chloroalkene degradation; Naphthalene degradation; Glyoxylate and dicarboxylate metabolism; Propanoate metabolism; Butanoate metabolism; One carbon pool by folate; Methane metabolism; Carbon fixation by Calvin cycle; Other carbon fixation pathways; Thiamine metabolism; Riboflavin metabolism; Vitamin B6 metabolism; Nicotinate and nicotinamide metabolism; Pantothenate and CoA biosynthesis; Biotin metabolism; Lipoic acid metabolism; Folate biosynthesis; Porphyrin metabolism; Terpenoid backbone biosynthesis; Carotenoid biosynthesis; Nitrogen metabolism; Sulfur metabolism; Biosynthesis of various other secondary metabolites; Biosynthesis of various antibiotics; Biosynthesis of various plant secondary metabolites
